Pathway: Metabolic pathways - Persicimonas caeni (part 4 of 7)
KEGG pathway pcay01100
Organism: Persicimonas caeni (Prokaryotes > Bacteria > Deltaproteobacteria > Persicimonas)
Projected from a reference pathway through KEGG orthologs, so not all of it need apply to this organism.

## Spirilloxanthin biosynthesis, bacteria, lycopene => spirilloxanthin (module M01039, partly present)
Step 5: Rhodovibrin <=> Hydroxyspirilloxanthin (R07523, EC 1.3.99.27). Catalysed by 1-hydroxycarotenoid 3,4-desaturase: crtI.
Step 6: Hydroxyspirilloxanthin <=> Spirilloxanthin. Reaction R07524. No gene is listed for this step.

## Phenylalanine biosynthesis, chorismate => phenylpyruvate => phenylalanine (module M00024, partly present)
Step 1: Chorismate <=> Prephenate (R01715, EC 5.4.99.5). Catalysed by chorismate mutase / prephenate dehydrogenase: FRD00_09115.
Step 2: Prephenate <=> Phenylpyruvate. Prephenate <=> Phenylpyruvate + H2O + CO2 (R01373, EC 4.2.1.51, 4.2.1.91). Catalysed by arogenate/prephenate dehydratase: pheA (FRD00_09135).
Step 3: Phenylpyruvate <=> L-Phenylalanine. L-Phenylalanine + 2-Oxoglutarate <=> Phenylpyruvate + L-Glutamate (R00694, EC 2.6.1.1, 2.6.1.9). Catalysed by aspartate aminotransferase: FRD00_02240, FRD00_09820; histidinol-phosphate aminotransferase: hisC, FRD00_25825, FRD00_29610.

## GABA (gamma-Aminobutyrate) shunt (module M00027, partly present)
Step 1: L-Glutamate <=> 4-Aminobutanoate. Reaction R00261. No gene is listed for this step.
Step 2: 4-Aminobutanoate <=> Succinate semialdehyde. 4-Aminobutanoate + 2-Oxoglutarate <=> Succinate semialdehyde + L-Glutamate (R01648, EC 2.6.1.19). Catalysed by 4-aminobutyrate aminotransferase / (S)-3-amino-2-methylpropionate transaminase / 5-aminovalerate transaminase: FRD00_18300.
Step 3: Succinate semialdehyde <=> Succinate. Succinate semialdehyde + NAD+ + H2O <=> Succinate + NADH + H+ (R00713, EC 1.2.1.16). Catalysed by succinate-semialdehyde dehydrogenase / glutarate-semialdehyde dehydrogenase: FRD00_09325. Alternatively: Succinate semialdehyde + NADP+ + H2O <=> Succinate + NADPH + H+ (R00714, EC 1.2.1.16, 1.2.1.79). Catalysed by succinate-semialdehyde dehydrogenase / glutarate-semialdehyde dehydrogenase: FRD00_09325.

## C1-unit interconversion, prokaryotes (module M00140, partly present)
Step 1: Tetrahydrofolate <=> 5,10-Methylenetetrahydrofolate. Reaction R00945 (FRD00_27300), as in step 1 of module M00346.
Step 2: 5,10-Methylenetetrahydrofolate <=> 5,10-Methenyltetrahydrofolate. 5,10-Methylenetetrahydrofolate + NADP+ <=> 5,10-Methenyltetrahydrofolate + NADPH (R01220, EC 1.5.1.5). Catalysed by methylenetetrahydrofolate dehydrogenase (NADP+) / methenyltetrahydrofolate cyclohydrolase: folD (FRD00_28255).
Step 3: 5,10-Methenyltetrahydrofolate <=> 10-Formyltetrahydrofolate. 5,10-Methenyltetrahydrofolate + H2O <=> 10-Formyltetrahydrofolate + H+ (R01655, EC 3.5.4.9). Catalysed by methylenetetrahydrofolate dehydrogenase (NADP+) / methenyltetrahydrofolate cyclohydrolase: folD.
Step 4: 10-Formyltetrahydrofolate <=> Tetrahydrofolate. Reaction R00943. No gene is listed for this step.

## C4-dicarboxylic acid cycle, phosphoenolpyruvate carboxykinase type (module M00170, partly present)
Step 1: Phosphoenolpyruvate <=> Oxaloacetate. Reaction R00345 (FRD00_24945), as in step 3 of module M00173.
Step 2: Oxaloacetate <=> L-Aspartate. L-Aspartate + 2-Oxoglutarate <=> Oxaloacetate + L-Glutamate (R00355, EC 2.6.1.1). Catalysed by aspartate aminotransferase: FRD00_02240, FRD00_09820.
Step 3: L-Aspartate <=> Oxaloacetate. Reaction R00355 (FRD00_02240, FRD00_09820), as in step 2 of module M00170.
Step 4: Oxaloacetate <=> Phosphoenolpyruvate. ATP + Oxaloacetate <=> ADP + Phosphoenolpyruvate + CO2 (R00341, EC 4.1.1.49). Catalysed by phosphoenolpyruvate carboxykinase (ATP): pckA (FRD00_07885).

## Propanoyl-CoA metabolism, propanoyl-CoA => succinyl-CoA (module M00741, partly present)
Step 1: Propanoyl-CoA <=> (S)-Methylmalonyl-CoA. ATP + Propanoyl-CoA + HCO3- <=> ADP + Orthophosphate + (S)-Methylmalonyl-CoA (R01859, EC 6.4.1.3). Catalysed by propionyl-CoA carboxylase beta subunit: FRD00_02945; acetyl-CoA/propionyl-CoA carboxylase carboxyl transferase subunit: FRD00_02785.
Step 2: (S)-Methylmalonyl-CoA <=> (R)-Methylmalonyl-CoA. (R)-Methylmalonyl-CoA <=> (S)-Methylmalonyl-CoA (R02765, EC 5.1.99.1). Catalysed by methylmalonyl-CoA/ethylmalonyl-CoA epimerase: mce (FRD00_03865).
Step 3: (R)-Methylmalonyl-CoA <=> Succinyl-CoA (R00833, EC 5.4.99.2). Catalysed by methylmalonyl-CoA mutase, N-terminal domain: FRD00_07935; methylmalonyl-CoA mutase, C-terminal domain: FRD00_29275.

## Guanine ribonucleotide degradation, GMP => Urate (module M00959, partly present)
Step 1: GMP <=> Guanosine. GMP + H2O <=> Guanosine + Orthophosphate (R01227, EC 3.1.3.5). Catalysed by 5'-nucleotidase: FRD00_20055; 5'/3'-nucleotidase: surE.
Step 2: Guanosine <=> Guanine. Guanosine + Orthophosphate <=> Guanine + alpha-D-Ribose 1-phosphate (R02147, EC 2.4.2.1). Catalysed by purine-nucleoside phosphorylase: FRD00_07980; purine-nucleoside phosphorylase: FRD00_10470.
Step 3: Guanine <=> Xanthine. Reaction R01676. No gene is listed for this step.
Step 4: Xanthine <=> Urate. Reaction R02103 (FRD00_03635, FRD00_03630), as in step 7 of module M00958.

## Thiamine salvage pathway, HMP/HET => TMP (module M00899, partly present)
Step 1: 5-(2-Hydroxyethyl)-4-methylthiazole <=> 4-Methyl-5-(2-phosphooxyethyl)thiazole. Reaction R04448. No gene is listed for this step.
Step 2: New starting compound: 4-Amino-5-hydroxymethyl-2-methylpyrimidine <=> 4-Amino-2-methyl-5-(phosphooxymethyl)pyrimidine. ATP + 4-Amino-5-hydroxymethyl-2-methylpyrimidine <=> ADP + 4-Amino-2-methyl-5-(phosphooxymethyl)pyrimidine (R03471, EC 2.7.1.49). Catalysed by hydroxymethylpyrimidine/phosphomethylpyrimidine kinase: thiD.
Step 3: 4-Amino-2-methyl-5-(phosphooxymethyl)pyrimidine <=> 4-Amino-5-hydroxymethyl-2-methylpyrimidine diphosphate. Reaction R04509 (thiD), as in step 7 of module M00895.
Step 4: 4-Amino-5-hydroxymethyl-2-methylpyrimidine diphosphate + 4-Methyl-5-(2-phosphooxyethyl)thiazole <=> Thiamin monophosphate. 4-Amino-5-hydroxymethyl-2-methylpyrimidine diphosphate + 4-Methyl-5-(2-phosphooxyethyl)thiazole <=> Diphosphate + Thiamin monophosphate (R03223, EC 2.5.1.3). Catalysed by thiamine-phosphate pyrophosphorylase: thiE, FRD00_15170.

## UDP-GalNAcA biosynthesis, UDP-GlcNAc => UDP-GalNAcA (module M01036, partly present)
Step 1: UDP-N-acetyl-alpha-D-glucosamine <=> UDP-N-acetyl-2-amino-2-deoxy-D-glucuronate. UDP-N-acetyl-alpha-D-glucosamine + 2 NAD+ + H2O <=> UDP-N-acetyl-2-amino-2-deoxy-D-glucuronate + 2 NADH + 2 H+ (R00421, EC 1.1.1.136). Catalysed by UDP-N-acetyl-D-glucosamine dehydrogenase: FRD00_13325, FRD00_13365.
Step 2: UDP-N-acetyl-2-amino-2-deoxy-D-glucuronate <=> UDP-N-acetyl-D-galactosaminuronic acid (R08706, EC 5.1.3.45). Catalysed by UDP-N-acetylglucosamine/UDP-N-acetyl-alpha-D-glucosaminouronate 4-epimerase: FRD00_15575.
Step 3: From the substrate of step 1: UDP-N-acetyl-alpha-D-glucosamine <=> UDP-N-acetyl-D-galactosamine (R00418, EC 5.1.3.7). Catalysed by UDP-N-acetylglucosamine/UDP-N-acetyl-alpha-D-glucosaminouronate 4-epimerase: FRD00_15575.
Step 4: UDP-N-acetyl-D-galactosamine <=> UDP-N-acetyl-D-galactosaminuronic acid. Reaction R06894. No gene is listed for this step.

## UDP-ManNAc3NAcA biosynthesis, UDP-GlcNAc => UDP-ManNAc3NAcA (module M01035, partly present)
Step 1: UDP-N-acetyl-alpha-D-glucosamine <=> UDP-N-acetyl-2-amino-2-deoxy-D-glucuronate. Reaction R00421 (FRD00_13325, FRD00_13365), as in step 1 of module M01036.
Step 2: UDP-N-acetyl-2-amino-2-deoxy-D-glucuronate <=> UDP-2-acetamido-2-deoxy-alpha-D-ribo-hex-3-uluronate. UDP-N-acetyl-2-amino-2-deoxy-D-glucuronate + NAD+ <=> UDP-2-acetamido-2-deoxy-alpha-D-ribo-hex-3-uluronate + NADH + H+ (R10140, EC 1.1.1.335). Catalysed by UDP-N-acetyl-2-amino-2-deoxyglucuronate dehydrogenase: FRD00_13475.
Step 3: UDP-2-acetamido-2-deoxy-alpha-D-ribo-hex-3-uluronate <=> UDP-2-acetamido-3-amino-2,3-dideoxy-alpha-D-glucuronate. Reaction R10141. No gene is listed for this step.
Step 4: UDP-2-acetamido-3-amino-2,3-dideoxy-alpha-D-glucuronate <=> UDP-2,3-diacetamido-2,3-dideoxy-alpha-D-glucuronate. Acetyl-CoA + UDP-2-acetamido-3-amino-2,3-dideoxy-alpha-D-glucuronate <=> CoA + UDP-2,3-diacetamido-2,3-dideoxy-alpha-D-glucuronate (R10100, EC 2.3.1.201). Catalysed by UDP-2-acetamido-3-amino-2,3-dideoxy-glucuronate N-acetyltransferase: FRD00_13470.
Step 5: UDP-2,3-diacetamido-2,3-dideoxy-alpha-D-glucuronate <=> UDP-2,3-diacetamido-2,3-dideoxy-alpha-D-mannuronate. Reaction R09600. No gene is listed for this step.

## GABA biosynthesis, eukaryotes, putrescine => GABA (module M00135, partly present)
Step 1: Putrescine <=> N-Acetylputrescine. Reaction R01156. No gene is listed for this step.
Step 2: N-Acetylputrescine <=> N4-Acetylaminobutanal. N-Acetylputrescine + H2O + Oxygen <=> N4-Acetylaminobutanal + Ammonia + Hydrogen peroxide (R04025, EC 1.4.3.4). Catalysed by monoamine oxidase: FRD00_27645.
Step 3: N4-Acetylaminobutanal <=> 4-Acetamidobutanoate. N4-Acetylaminobutanal + NAD+ + H2O <=> 4-Acetamidobutanoate + NADH + H+ (R05050, EC 1.2.1.3). Catalysed by aldehyde dehydrogenase (NAD+): FRD00_14620.
Step 4: 4-Acetamidobutanoate <=> 4-Aminobutanoate. Reaction R01987. No gene is listed for this step.

## Acylglycerol degradation (module M00098, partly present)
Step 1: Triacylglycerol <=> 1,2-Diacyl-sn-glycerol. Triacylglycerol + H2O <=> 1,2-Diacyl-sn-glycerol + Fatty acid (R02250, EC 3.1.1.3). Catalysed by triacylglycerol lipase: FRD00_08895, FRD00_14930.
Step 2: 1,2-Diacyl-sn-glycerol <=> 1-Acylglycerol. 1,2-Diacyl-sn-glycerol + H2O <=> 1-Acylglycerol + Fatty acid (R02687, EC 3.1.1.3). Catalysed by triacylglycerol lipase: FRD00_08895, FRD00_14930.
Step 3: 1-Acylglycerol <=> Glycerol. Reaction R01351. No gene is listed for this step.

## Galactose degradation, Leloir pathway, galactose => alpha-D-glucose-1P (module M00632, partly present)
Step 1: D-Galactose <=> alpha-D-Galactose. Reaction R10619. No gene is listed for this step.
Step 2: alpha-D-Galactose <=> alpha-D-Galactose 1-phosphate. Reaction R01092. No gene is listed for this step.
Step 3: alpha-D-Galactose 1-phosphate + UDP-glucose <=> UDP-alpha-D-galactose + D-Glucose 1-phosphate. UDP-glucose + alpha-D-Galactose 1-phosphate <=> D-Glucose 1-phosphate + UDP-alpha-D-galactose (R00955, EC 2.7.7.12). Catalysed by UDPglucose--hexose-1-phosphate uridylyltransferase: galT (FRD00_02935).
Step 4: UDP-alpha-D-galactose <=> UDP-glucose. UDP-glucose <=> UDP-alpha-D-galactose (R00291, EC 5.1.3.2). Catalysed by UDP-glucose 4-epimerase: FRD00_00165, FRD00_18070, galE (FRD00_28640).

## Catechol ortho-cleavage, catechol => 3-oxoadipate (module M00568, partly present)
Step 1: Catechol <=> cis,cis-Muconate. Catechol + Oxygen <=> cis,cis-Muconate (R00817, EC 1.13.11.1). Catalysed by catechol 1,2-dioxygenase: FRD00_26505.
Step 2: cis,cis-Muconate <=> (S)-5-Oxo-2,5-dihydrofuran-2-acetate. Reaction R06989. No gene is listed for this step.
Step 3: (S)-5-Oxo-2,5-dihydrofuran-2-acetate <=> 2-Oxo-2,3-dihydrofuran-5-acetate. Reaction R06990. No gene is listed for this step.
Step 4: 2-Oxo-2,3-dihydrofuran-5-acetate <=> 3-Oxoadipate. 2-Oxo-2,3-dihydrofuran-5-acetate + H2O <=> 3-Oxoadipate (R02991, EC 3.1.1.24). Catalysed by 3-oxoadipate enol-lactonase: FRD00_25515.

## Glycogen degradation, glycogen => glucose-6P (module M00855, partly present)
Step 1: Starch <=> D-Glucose 1-phosphate. Starch + Orthophosphate <=> Amylose + D-Glucose 1-phosphate (R02111, EC 2.4.1.1). Catalysed by glycogen phosphorylase: FRD00_17390; 4-alpha-glucanotransferase: malQ (FRD00_18815).
Step 2: D-Glucose 1-phosphate <=> D-Glucose 6-phosphate (R08639, EC 5.4.2.2). Catalysed by phosphomannomutase / phosphoglucomutase: FRD00_18935.

## UDP-Xyl/L-Ara biosynthesis, UDP-Glc => UDP-Xyl => UDP-L-Ala (module M00997, partly present)
Step 1: UDP-glucose <=> UDP-glucuronate. UDP-glucose + H2O + 2 NAD+ <=> UDP-glucuronate + 2 NADH + 2 H+ (R00286, EC 1.1.1.22). Catalysed by UDPglucose 6-dehydrogenase: FRD00_18905.
Step 2: UDP-glucuronate <=> UDP-D-xylose. UDP-glucuronate <=> UDP-D-xylose + CO2 (R01384, EC 4.1.1.35). Catalysed by UDP-glucuronate decarboxylase: FRD00_19565.
Step 3: UDP-D-xylose <=> UDP-L-arabinose. Reaction R01473. No gene is listed for this step.

## Further reactions
  Acetoacetyl-[acp] <=> (3R)-3-Hydroxybutanoyl-[acyl-carrier protein]. (3R)-3-Hydroxybutanoyl-[acyl-carrier protein] + NADP+ <=> Acetoacetyl-[acp] + NADPH + H+ (R04533, EC 1.1.1.100). Catalysed by 3-oxoacyl-[acyl-carrier protein] reductase: FRD00_05590, FRD00_05900.
  (3R)-3-Hydroxybutanoyl-[acyl-carrier protein] <=> But-2-enoyl-[acyl-carrier protein]. (3R)-3-Hydroxybutanoyl-[acyl-carrier protein] <=> But-2-enoyl-[acyl-carrier protein] + H2O (R04428, EC 4.2.1.59). Catalysed by 3-hydroxyacyl-[acyl-carrier-protein] dehydratase: FRD00_23130.
  But-2-enoyl-[acyl-carrier protein] <=> Butyryl-[acp]. Butyryl-[acp] + NAD+ <=> But-2-enoyl-[acyl-carrier protein] + NADH + H+ (R04429, EC 1.3.1.9). Catalysed by enoyl-[acyl-carrier protein] reductase / trans-2-enoyl-CoA reductase (NAD+): FRD00_12975.
  3-Oxohexanoyl-[acp] <=> (3R)-3-Hydroxyhexanoyl-[acyl-carrier protein]. (3R)-3-Hydroxyhexanoyl-[acyl-carrier protein] + NADP+ <=> 3-Oxohexanoyl-[acp] + NADPH + H+ (R04953, EC 1.1.1.100). Catalysed by 3-oxoacyl-[acyl-carrier protein] reductase: FRD00_05590, FRD00_05900.
  (3R)-3-Hydroxyhexanoyl-[acyl-carrier protein] <=> trans-Hex-2-enoyl-[acp]. (3R)-3-Hydroxyhexanoyl-[acyl-carrier protein] <=> trans-Hex-2-enoyl-[acp] + H2O (R04954, EC 4.2.1.59). Catalysed by 3-hydroxyacyl-[acyl-carrier-protein] dehydratase: FRD00_23130.
  trans-Hex-2-enoyl-[acp] <=> Hexanoyl-[acp]. Hexanoyl-[acp] + NAD+ <=> trans-Hex-2-enoyl-[acp] + NADH + H+ (R04955, EC 1.3.1.9). Catalysed by enoyl-[acyl-carrier protein] reductase / trans-2-enoyl-CoA reductase (NAD+): FRD00_12975.
  3-Oxooctanoyl-[acp] <=> (3R)-3-Hydroxyoctanoyl-[acyl-carrier protein]. (3R)-3-Hydroxyoctanoyl-[acyl-carrier protein] + NADP+ <=> 3-Oxooctanoyl-[acp] + NADPH + H+ (R04536, EC 1.1.1.100). Catalysed by 3-oxoacyl-[acyl-carrier protein] reductase: FRD00_05590, FRD00_05900.
  (3R)-3-Hydroxyoctanoyl-[acyl-carrier protein] <=> trans-Oct-2-enoyl-[acp]. (3R)-3-Hydroxyoctanoyl-[acyl-carrier protein] <=> trans-Oct-2-enoyl-[acp] + H2O (R04537, EC 4.2.1.59). Catalysed by 3-hydroxyacyl-[acyl-carrier-protein] dehydratase: FRD00_23130.
  trans-Oct-2-enoyl-[acp] <=> Octanoyl-[acp]. Octanoyl-[acp] + NAD+ <=> trans-Oct-2-enoyl-[acp] + NADH + H+ (R04958, EC 1.3.1.9). Catalysed by enoyl-[acyl-carrier protein] reductase / trans-2-enoyl-CoA reductase (NAD+): FRD00_12975.
  3-Oxodecanoyl-[acp] <=> (3R)-3-Hydroxydecanoyl-[acyl-carrier protein]. (3R)-3-Hydroxydecanoyl-[acyl-carrier protein] + NADP+ <=> 3-Oxodecanoyl-[acp] + NADPH (R04534, EC 1.1.1.100). Catalysed by 3-oxoacyl-[acyl-carrier protein] reductase: FRD00_05590, FRD00_05900.
  (3R)-3-Hydroxydecanoyl-[acyl-carrier protein] <=> trans-Dec-2-enoyl-[acp]. (3R)-3-Hydroxydecanoyl-[acyl-carrier protein] <=> trans-Dec-2-enoyl-[acp] + H2O (R04535, EC 4.2.1.59). Catalysed by 3-hydroxyacyl-[acyl-carrier-protein] dehydratase: FRD00_23130.
  trans-Dec-2-enoyl-[acp] <=> Decanoyl-[acp]. Decanoyl-[acp] + NAD+ <=> trans-Dec-2-enoyl-[acp] + NADH + H+ (R04961, EC 1.3.1.9). Catalysed by enoyl-[acyl-carrier protein] reductase / trans-2-enoyl-CoA reductase (NAD+): FRD00_12975.
  3-Oxododecanoyl-[acp] <=> (3R)-3-Hydroxydodecanoyl-[acyl-carrier protein]. (3R)-3-Hydroxydodecanoyl-[acyl-carrier protein] + NADP+ <=> 3-Oxododecanoyl-[acp] + NADPH + H+ (R04964, EC 1.1.1.100). Catalysed by 3-oxoacyl-[acyl-carrier protein] reductase: FRD00_05590, FRD00_05900.
  (3R)-3-Hydroxydodecanoyl-[acyl-carrier protein] <=> trans-Dodec-2-enoyl-[acp]. (3R)-3-Hydroxydodecanoyl-[acyl-carrier protein] <=> trans-Dodec-2-enoyl-[acp] + H2O (R04965, EC 4.2.1.59). Catalysed by 3-hydroxyacyl-[acyl-carrier-protein] dehydratase: FRD00_23130.
  trans-Dodec-2-enoyl-[acp] <=> Dodecanoyl-[acyl-carrier protein]. Dodecanoyl-[acyl-carrier protein] + NAD+ <=> trans-Dodec-2-enoyl-[acp] + NADH + H+ (R04724, EC 1.3.1.9). Catalysed by enoyl-[acyl-carrier protein] reductase / trans-2-enoyl-CoA reductase (NAD+): FRD00_12975.
  3-Oxotetradecanoyl-[acp] <=> (3R)-3-Hydroxytetradecanoyl-[acyl-carrier protein]. (3R)-3-Hydroxytetradecanoyl-[acyl-carrier protein] + NADP+ <=> 3-Oxotetradecanoyl-[acp] + NADPH + H+ (R04566, EC 1.1.1.100). Catalysed by 3-oxoacyl-[acyl-carrier protein] reductase: FRD00_05590, FRD00_05900.
  (3R)-3-Hydroxytetradecanoyl-[acyl-carrier protein] <=> trans-Tetradec-2-enoyl-[acp]. (3R)-3-Hydroxytetradecanoyl-[acyl-carrier protein] <=> trans-Tetradec-2-enoyl-[acp] + H2O (R04568, EC 4.2.1.59). Catalysed by 3-hydroxyacyl-[acyl-carrier-protein] dehydratase: FRD00_23130.
  trans-Tetradec-2-enoyl-[acp] <=> Tetradecanoyl-[acp]. Tetradecanoyl-[acp] + NAD+ <=> trans-Tetradec-2-enoyl-[acp] + NADH + H+ (R04966, EC 1.3.1.9). Catalysed by enoyl-[acyl-carrier protein] reductase / trans-2-enoyl-CoA reductase (NAD+): FRD00_12975.
  3-Oxohexadecanoyl-[acp] <=> (3R)-3-Hydroxypalmitoyl-[acyl-carrier protein]. (3R)-3-Hydroxypalmitoyl-[acyl-carrier protein] + NADP+ <=> 3-Oxohexadecanoyl-[acp] + NADPH + H+ (R04543, EC 1.1.1.100). Catalysed by 3-oxoacyl-[acyl-carrier protein] reductase: FRD00_05590, FRD00_05900.
  (3R)-3-Hydroxypalmitoyl-[acyl-carrier protein] <=> trans-Hexadec-2-enoyl-[acp]. (3R)-3-Hydroxypalmitoyl-[acyl-carrier protein] <=> trans-Hexadec-2-enoyl-[acp] + H2O (R04544, EC 4.2.1.59). Catalysed by 3-hydroxyacyl-[acyl-carrier-protein] dehydratase: FRD00_23130.
  trans-Hexadec-2-enoyl-[acp] <=> Hexadecanoyl-[acp]. Hexadecanoyl-[acp] + NAD+ <=> trans-Hexadec-2-enoyl-[acp] + NADH + H+ (R04969, EC 1.3.1.9). Catalysed by enoyl-[acyl-carrier protein] reductase / trans-2-enoyl-CoA reductase (NAD+): FRD00_12975.
  Acetyl-CoA <=> Malonyl-CoA. ATP + Acetyl-CoA + HCO3- <=> ADP + Orthophosphate + Malonyl-CoA (R00742, EC 6.4.1.2). Catalysed by acetyl-CoA carboxylase, biotin carboxylase subunit: accC (FRD00_07945); acetyl-CoA carboxylase biotin carboxyl carrier protein: FRD00_28960; acetyl-CoA/propionyl-CoA carboxylase carboxyl transferase subunit: FRD00_02785.
  3-Hydroxypropionyl-CoA <=> Propenoyl-CoA. 3-Hydroxypropionyl-CoA <=> Propenoyl-CoA + H2O (R03045, EC 4.2.1.17). Catalysed by 3-hydroxyacyl-CoA dehydrogenase / enoyl-CoA hydratase / 3-hydroxybutyryl-CoA epimerase: FRD00_08285, fadJ.
  trans,trans-Farnesyl diphosphate <=> Presqualene diphosphate. 2 trans,trans-Farnesyl diphosphate <=> Diphosphate + Presqualene diphosphate (R00702, EC 2.5.1.21). Catalysed by farnesyl-diphosphate farnesyltransferase: FRD00_01740.
  Presqualene diphosphate <=> Squalene. Presqualene diphosphate + NADPH + H+ <=> Diphosphate + Squalene + NADP+ (R02872, EC 2.5.1.21). Catalysed by farnesyl-diphosphate farnesyltransferase: FRD00_01740.
  2-Hydroxymuconate semialdehyde <=> 2-Hydroxymuconate. 2-Hydroxymuconate semialdehyde + NAD+ + H2O <=> 2-Hydroxymuconate + NADH + H+ (R02762, EC 1.2.1.85). Catalysed by aminomuconate-semialdehyde/2-hydroxymuconate-6-semialdehyde dehydrogenase: FRD00_12790.
  gamma-Oxalocrotonate <=> 2-Hydroxy-2,4-pentadienoate. gamma-Oxalocrotonate <=> 2-Hydroxy-2,4-pentadienoate + CO2 (R02602, EC 4.1.1.77). Catalysed by 2-oxo-3-hexenedioate decarboxylase: FRD00_17510.
  2-Hydroxy-2,4-pentadienoate <=> 4-Hydroxy-2-oxopentanoate. 2-Hydroxy-2,4-pentadienoate + H2O <=> 4-Hydroxy-2-oxopentanoate (R02601, EC 4.2.1.80). Catalysed by 2-keto-4-pentenoate hydratase: FRD00_17525.
  4-Hydroxy-2-oxopentanoate <=> Pyruvate + Acetaldehyde. Acetaldehyde + Pyruvate <=> 4-Hydroxy-2-oxopentanoate (R00750, EC 4.1.3.39). Catalysed by 4-hydroxy 2-oxovalerate aldolase: dmpG (FRD00_17515).
  Acetaldehyde <=> Acetyl-CoA. Acetaldehyde + CoA + NAD+ <=> Acetyl-CoA + NADH + H+ (R00228, EC 1.2.1.10). Catalysed by acetaldehyde dehydrogenase: FRD00_17520.
  2-Hydroxy-5-methyl-cis,cis-muconic semialdehyde <=> 2-Hydroxy-5-methyl-cis,cis-muconate. 2-Hydroxy-5-methyl-cis,cis-muconic semialdehyde + NAD+ + H2O <=> 2-Hydroxy-5-methyl-cis,cis-muconate + NADH + H+ (R05353, EC 1.2.1.85). Catalysed by aminomuconate-semialdehyde/2-hydroxymuconate-6-semialdehyde dehydrogenase: FRD00_12790.
  2-Oxo-5-methyl-cis-muconate <=> 2-Hydroxy-cis-hex-2,4-dienoate. 2-Oxo-5-methyl-cis-muconate <=> 2-Hydroxy-cis-hex-2,4-dienoate + CO2 (R05374, EC 4.1.1.77). Catalysed by 2-oxo-3-hexenedioate decarboxylase: FRD00_17510.
  OPC8-CoA <=> trans-2-Enoyl-OPC8-CoA. OPC8-CoA + FAD <=> trans-2-Enoyl-OPC8-CoA + FADH2 (R07888, EC 1.3.3.6). Catalysed by acyl-CoA oxidase: FRD00_19505.
  3-Oxo-OPC8-CoA <=> OPC6-CoA. OPC6-CoA + Acetyl-CoA <=> CoA + 3-Oxo-OPC8-CoA (R07891, EC 2.3.1.16). Catalysed by acetyl-CoA acyltransferase: FRD00_04305, FRD00_05585, FRD00_08315, FRD00_09625.
  OPC6-CoA <=> trans-2-Enoyl-OPC6-CoA. OPC6-CoA + FAD <=> trans-2-Enoyl-OPC6-CoA + FADH2 (R07892, EC 1.3.3.6). Catalysed by acyl-CoA oxidase: FRD00_19505.
  3-Oxo-OPC6-CoA <=> OPC4-CoA. OPC4-CoA + Acetyl-CoA <=> CoA + 3-Oxo-OPC6-CoA (R07895, EC 2.3.1.16). Catalysed by acetyl-CoA acyltransferase: FRD00_04305, FRD00_05585, FRD00_08315, FRD00_09625.
  OPC4-CoA <=> trans-2-Enoyl-OPC4-CoA. OPC4-CoA + FAD <=> trans-2-Enoyl-OPC4-CoA + FADH2 (R07896, EC 1.3.3.6). Catalysed by acyl-CoA oxidase: FRD00_19505.
  3-Oxo-OPC4-CoA <=> (+)-7-Isojasmonic acid CoA. (+)-7-Isojasmonic acid CoA + Acetyl-CoA <=> CoA + 3-Oxo-OPC4-CoA (R07899, EC 2.3.1.16). Catalysed by acetyl-CoA acyltransferase: FRD00_04305, FRD00_05585, FRD00_08315, FRD00_09625.
  L-Tyrosine <=> 4-Coumarate. L-Tyrosine <=> 4-Coumarate + Ammonia (R00737, EC 4.3.1.23). Catalysed by tyrosine ammonia-lyase: FRD00_10645.
  (2S)-Ethylmalonyl-CoA <=> (2R)-Ethylmalonyl-CoA (R09979, EC 5.1.99.1). Catalysed by methylmalonyl-CoA/ethylmalonyl-CoA epimerase: mce.
  2-Oxoglutarate <=> L-Glutamate. L-Glutamate + NADP+ + H2O <=> 2-Oxoglutarate + Ammonia + NADPH + H+ (R00248, EC 1.4.1.3, 1.4.1.4). Catalysed by glutamate dehydrogenase (NAD(P)+): FRD00_03035, FRD00_11115, FRD00_12265; glutamate dehydrogenase (NADP+): FRD00_10610.
  D-Erythrose 4-phosphate + Glycerone phosphate <=> Sedoheptulose 1,7-bisphosphate. Sedoheptulose 1,7-bisphosphate <=> Glycerone phosphate + D-Erythrose 4-phosphate (R01829, EC 4.1.2.13). Catalysed by fructose-bisphosphate aldolase, class I: FRD00_21955.
  (S)-3-Methyl-2-oxopentanoic acid <=> L-Isoleucine. L-Isoleucine + 2-Oxoglutarate <=> (S)-3-Methyl-2-oxopentanoic acid + L-Glutamate (R02199, EC 2.6.1.42). Catalysed by branched-chain amino acid aminotransferase: FRD00_21950.
  5-Aminopentanoate <=> 5-Oxopentanoate. 5-Aminopentanoate + 2-Oxoglutarate <=> 5-Oxopentanoate + L-Glutamate (R02274, EC 2.6.1.48). Catalysed by 4-aminobutyrate aminotransferase / (S)-3-amino-2-methylpropionate transaminase / 5-aminovalerate transaminase: FRD00_18300.
  5-Oxopentanoate <=> Glutarate. 5-Oxopentanoate + NAD+ + H2O <=> Glutarate + NADH + H+ (R02401, EC 1.2.1.20). Catalysed by succinate-semialdehyde dehydrogenase / glutarate-semialdehyde dehydrogenase: FRD00_09325.
  2-Phosphoglycolate <=> Glycolate. 2-Phosphoglycolate + H2O <=> Glycolate + Orthophosphate (R01334, EC 3.1.3.18). Catalysed by phosphoglycolate phosphatase: FRD00_24490.
  Glyoxylate + L-Glutamate <=> 2-Oxoglutarate + Glycine. Glycine + 2-Oxoglutarate <=> Glyoxylate + L-Glutamate (R00372, EC 2.6.1.44). Catalysed by alanine-glyoxylate transaminase / serine-glyoxylate transaminase / serine-pyruvate transaminase: FRD00_23085.
  Glyoxylate <=> Glycine. L-Alanine + Glyoxylate <=> Pyruvate + Glycine (R00369, EC 2.6.1.44). Catalysed by alanine-glyoxylate transaminase / serine-glyoxylate transaminase / serine-pyruvate transaminase: FRD00_23085.
  3-Ketoglutaryl-[acp] methyl ester <=> 3-Hydroxyglutaryl-[acp] methyl ester. 3-Ketoglutaryl-[acp] methyl ester + NADPH + H+ <=> 3-Hydroxyglutaryl-[acp] methyl ester + NADP+ (R10116, EC 1.1.1.100). Catalysed by 3-oxoacyl-[acyl-carrier protein] reductase: FRD00_05590, FRD00_05900.
  3-Hydroxyglutaryl-[acp] methyl ester <=> Enoylglutaryl-[acp] methyl ester. 3-Hydroxyglutaryl-[acp] methyl ester <=> Enoylglutaryl-[acp] methyl ester + H2O (R10117, EC 4.2.1.59). Catalysed by 3-hydroxyacyl-[acyl-carrier-protein] dehydratase: FRD00_23130.
  3-Ketopimeloyl-[acp] methyl ester <=> 3-Hydroxypimeloyl-[acp] methyl ester. 3-Ketopimeloyl-[acp] methyl ester + NADPH + H+ <=> 3-Hydroxypimeloyl-[acp] methyl ester + NADP+ (R10120, EC 1.1.1.100). Catalysed by 3-oxoacyl-[acyl-carrier protein] reductase: FRD00_05590, FRD00_05900.
  3-Hydroxypimeloyl-[acp] methyl ester <=> Enoylpimeloyl-[acp] methyl ester. 3-Hydroxypimeloyl-[acp] methyl ester <=> Enoylpimeloyl-[acp] methyl ester + H2O (R10121, EC 4.2.1.59). Catalysed by 3-hydroxyacyl-[acyl-carrier-protein] dehydratase: FRD00_23130.
  Uridine <=> alpha-D-Ribose 1-phosphate. Uridine + Orthophosphate <=> Uracil + alpha-D-Ribose 1-phosphate (R01876, EC 2.4.2.2). Catalysed by pyrimidine-nucleoside phosphorylase: FRD00_10060.
  2-Methoxy-6-all-trans-polyprenyl-1,4-benzoquinol <=> 5-Methoxy-2-methyl-3-(all-trans-polyprenyl)benzene-1,4-diol. S-Adenosyl-L-methionine + 2-Methoxy-6-all-trans-polyprenyl-1,4-benzoquinol <=> S-Adenosyl-L-homocysteine + 5-Methoxy-2-methyl-3-(all-trans-polyprenyl)benzene-1,4-diol (R09737, EC 2.1.1.201). Catalysed by demethylmenaquinone methyltransferase / 2-methoxy-6-polyprenyl-1,4-benzoquinol methylase: ubiE.
  D-Glucuronate <=> L-Gulonate. L-Gulonate + NADP+ <=> D-Glucuronate + NADPH + H+ (R01481, EC 1.1.1.2). Catalysed by alcohol dehydrogenase (NADP+): FRD00_16205.
  Cob(II)yrinate a,c diamide <=> Adenosyl cobyrinate a,c diamide. 2 ATP + 2 Cob(II)yrinate a,c diamide + [Reduced NADPH---hemoprotein reductase] <=> 2 Triphosphate + 2 Adenosyl cobyrinate a,c diamide + [Oxidized NADPH---hemoprotein reductase] (R12184, EC 2.5.1.17). Catalysed by cob(I)alamin adenosyltransferase: FRD00_17345.
  2-(1,2-Epoxy-1,2-dihydrophenyl)acetyl-CoA <=> 2-Oxepin-2(3H)-ylideneacetyl-CoA (R09837, EC 5.3.3.18). Catalysed by 2-(1,2-epoxy-1,2-dihydrophenyl)acetyl-CoA isomerase: FRD00_07175.
  3-Oxo-5,6-dehydrosuberyl-CoA <=> 5-Carboxy-2-pentenoyl-CoA. 3-Oxo-5,6-dehydrosuberyl-CoA + CoA <=> 5-Carboxy-2-pentenoyl-CoA + Acetyl-CoA (R09839, EC 2.3.1.223). Catalysed by 2-(1,2-epoxy-1,2-dihydrophenyl)acetyl-CoA isomerase: FRD00_07175.
  5-Carboxy-2-pentenoyl-CoA <=> (3S)-3-Hydroxyadipyl-CoA. 5-Carboxy-2-pentenoyl-CoA + H2O <=> (3S)-3-Hydroxyadipyl-CoA (R06942, EC 4.2.1.17). Catalysed by 3-hydroxyacyl-CoA dehydrogenase / enoyl-CoA hydratase / 3-hydroxybutyryl-CoA epimerase: FRD00_08285, fadJ.
  (3S)-3-Hydroxyadipyl-CoA <=> 3-Oxoadipyl-CoA. (3S)-3-Hydroxyadipyl-CoA + NAD+ <=> 3-Oxoadipyl-CoA + NADH + H+ (R06941, EC 1.1.1.157, 1.1.1.35). Catalysed by 3-hydroxybutyryl-CoA dehydrogenase: FRD00_29260; 3-hydroxyacyl-CoA dehydrogenase / enoyl-CoA hydratase / 3-hydroxybutyryl-CoA epimerase: FRD00_08285, fadJ.
  3-Oxoadipyl-CoA <=> Succinyl-CoA. Succinyl-CoA + Acetyl-CoA <=> CoA + 3-Oxoadipyl-CoA (R00829, EC 2.3.1.16). Catalysed by acetyl-CoA acyltransferase: FRD00_04305, FRD00_05585, FRD00_08315, FRD00_09625.
  Isopenicillin N <=> Penicillin N (R04147, EC 5.1.1.17). Catalysed by isopenicillin-N epimerase: FRD00_09290.
  Benzoate <=> (1R,6S)-1,6-Dihydroxycyclohexa-2,4-diene-1-carboxylate. Benzoate + NADH + H+ + Oxygen <=> (1R,6S)-1,6-Dihydroxycyclohexa-2,4-diene-1-carboxylate + NAD+ (R05621, EC 1.14.12.10). Catalysed by benzoate/toluate 1,2-dioxygenase subunit beta: FRD00_29870.
  Toluate <=> cis-1,2-Dihydroxy-4-methylcyclohexa-3,5-diene-1-carboxylate. Toluate + Oxygen + NADH + H+ <=> cis-1,2-Dihydroxy-4-methylcyclohexa-3,5-diene-1-carboxylate + NAD+ (R05290, EC 1.14.12.-). Catalysed by benzoate/toluate 1,2-dioxygenase subunit beta: FRD00_29870.
  o-Toluate <=> 1,2-Dihydroxy-6-methylcyclohexa-3,5-dienecarboxylate. o-Toluate + Oxygen + NADH + H+ <=> 1,2-Dihydroxy-6-methylcyclohexa-3,5-dienecarboxylate + NAD+ (R05428, EC 1.14.12.-). Catalysed by benzoate/toluate 1,2-dioxygenase subunit beta: FRD00_29870.
  m-Methylbenzoate <=> 1,6-Dihydroxy-5-methylcyclohexa-2,4-dienecarboxylate. m-Methylbenzoate + NADH + Oxygen + H+ <=> 1,6-Dihydroxy-5-methylcyclohexa-2,4-dienecarboxylate + NAD+ (R05665, EC 1.14.12.-). Catalysed by benzoate/toluate 1,2-dioxygenase subunit beta: FRD00_29870.
  (6Z,9Z,12Z,15Z,18Z,21Z)-Tetracosahexaenoyl-CoA => (2E,6Z,9Z,12Z,15Z,18Z,21Z)-Tetracosaheptaenoyl-CoA. (6Z,9Z,12Z,15Z,18Z,21Z)-Tetracosahexaenoyl-CoA + Oxygen <=> (2E,6Z,9Z,12Z,15Z,18Z,21Z)-Tetracosaheptaenoyl-CoA + Hydrogen peroxide (R07934, EC 1.3.3.6). Catalysed by acyl-CoA oxidase: FRD00_19505.
  (6Z,9Z,12Z,15Z,18Z)-Tetracosapentaenoyl-CoA => (2E,6Z,9Z,12Z,15Z,18Z)-Tetracosahexaenoyl-CoA. (6Z,9Z,12Z,15Z,18Z)-Tetracosapentaenoyl-CoA + Oxygen <=> (2E,6Z,9Z,12Z,15Z,18Z)-Tetracosahexaenoyl-CoA + Hydrogen peroxide (R07950, EC 1.3.3.6). Catalysed by acyl-CoA oxidase: FRD00_19505.
  Anthraniloyl-CoA <=> 2-Methylquinolin-4-ol. Anthraniloyl-CoA + 2 Malonyl-CoA <=> 2-Methylquinolin-4-ol + 3 CO2 + 3 CoA (R12049, EC 2.3.1.-). Catalysed by acyl carrier protein: FRD00_23790.
  Indoleglycerol phosphate <=> Indole. Indoleglycerol phosphate <=> Indole + D-Glyceraldehyde 3-phosphate (R02340, EC 4.2.1.20). Catalysed by tryptophan synthase alpha chain: trpA; tryptophan synthase beta chain: trpB, FRD00_27880; tryptophan synthase beta chain: FRD00_23760.
  Phosphoenolpyruvate + D-Erythrose 4-phosphate <=> 2-Dehydro-3-deoxy-D-arabino-heptonate 7-phosphate. Phosphoenolpyruvate + D-Erythrose 4-phosphate + H2O <=> 2-Dehydro-3-deoxy-D-arabino-heptonate 7-phosphate + Orthophosphate (R01826, EC 2.5.1.54). Catalysed by 3-deoxy-7-phosphoheptulonate synthase: FRD00_07085; 3-deoxy-7-phosphoheptulonate synthase: aroF (FRD00_26915), aroF (FRD00_27720).
  Shikimate 3-phosphate <=> 5-O-(1-Carboxyvinyl)-3-phosphoshikimate. Phosphoenolpyruvate + Shikimate 3-phosphate <=> Orthophosphate + 5-O-(1-Carboxyvinyl)-3-phosphoshikimate (R03460, EC 2.5.1.19). Catalysed by 3-phosphoshikimate 1-carboxyvinyltransferase: FRD00_09130.
  5-O-(1-Carboxyvinyl)-3-phosphoshikimate <=> Chorismate. 5-O-(1-Carboxyvinyl)-3-phosphoshikimate <=> Chorismate + Orthophosphate (R01714, EC 4.2.3.5). Catalysed by chorismate synthase: aroC (FRD00_09120).
  Acetate <=> Acetyl-CoA. ATP + Acetate + CoA <=> AMP + Diphosphate + Acetyl-CoA (R00235, EC 6.2.1.1). Catalysed by acetyl-CoA synthetase: acs (FRD00_15090), FRD00_22680, acsA (FRD00_23765).
  5,10-Methylenetetrahydrofolate <=> 5-Methyltetrahydrofolate. 5-Methyltetrahydrofolate + NAD+ <=> 5,10-Methylenetetrahydrofolate + NADH + H+ (R07168, EC 1.5.1.54). Catalysed by methionine synthase / methylenetetrahydrofolate reductase (NADH): FRD00_22310.
  3-Amino-2-oxopropyl phosphate <=> Pyridoxine phosphate. 3-Amino-2-oxopropyl phosphate + 1-Deoxy-D-xylulose 5-phosphate <=> Pyridoxine phosphate + Orthophosphate + 2 H2O (R05838, EC 2.6.99.2). Catalysed by pyridoxine 5-phosphate synthase: FRD00_03475.
  Pyridoxine phosphate <=> Pyridoxal phosphate. Pyridoxine phosphate + Oxygen <=> Hydrogen peroxide + Pyridoxal phosphate (R00278, EC 1.4.3.5). Catalysed by pyridoxamine 5'-phosphate oxidase: FRD00_01680, pdxH (FRD00_21740).
  Thiamin monophosphate <=> Thiamine. Thiamin monophosphate + H2O <=> Thiamine + Orthophosphate (R02135, EC 3.1.3.1, 3.1.3.100). Catalysed by alkaline phosphatase: FRD00_18530; ribosome biogenesis GTPase / thiamine phosphate phosphatase: rsgA (FRD00_10190).
  L-Tryptophan <=> Tryptamine. L-Tryptophan <=> Tryptamine + CO2 (R00685, EC 4.1.1.105, 4.1.1.28). Catalysed by aromatic-L-amino-acid/L-tryptophan decarboxylase: FRD00_06570.
  2-trans,6-trans-Farnesal <=> Farnesoic acid. 2-trans,6-trans-Farnesal + NAD+ + H2O <=> Farnesoic acid + NADH + H+ (R08146, EC 1.2.1.3). Catalysed by aldehyde dehydrogenase (NAD+): FRD00_14620.
  L-Threonine <=> 2-Oxobutanoate. L-Threonine <=> 2-Oxobutanoate + Ammonia (R00996, EC 4.3.1.19). Catalysed by threonine dehydratase: FRD00_04500.
  L-Cystathionine <=> L-Cysteine. L-Cystathionine + H2O <=> L-Cysteine + Ammonia + 2-Oxobutanoate (R01001, EC 4.4.1.1). Catalysed by cystathionine gamma-lyase: FRD00_25910.
  7,8-Dihydroneopterin 3'-triphosphate <=> 6-Pyruvoyltetrahydropterin. 7,8-Dihydroneopterin 3'-triphosphate <=> 6-Pyruvoyltetrahydropterin + Triphosphate (R04286, EC 4.2.3.12). Catalysed by 6-pyruvoyltetrahydropterin/6-carboxytetrahydropterin synthase: queD.
  L-Tyrosine <=> Tyramine. L-Tyrosine <=> Tyramine + CO2 (R00736, EC 4.1.1.28). Catalysed by aromatic-L-amino-acid/L-tryptophan decarboxylase: FRD00_06570.
  (2R)-O-Phospho-3-sulfolactate <=> (2R)-3-Sulfolactate. (2R)-O-Phospho-3-sulfolactate + H2O <=> (2R)-3-Sulfolactate + Orthophosphate (R05789, EC 3.1.3.71). Catalysed by 2-phosphosulfolactate phosphatase: FRD00_12485.
  (2R)-3-Sulfolactate <=> 3-Sulfopyruvate. (2R)-3-Sulfolactate + NAD+ <=> 3-Sulfopyruvate + NADH + H+ (R07136, EC 1.1.1.37). Catalysed by malate dehydrogenase: FRD00_08890.
